AGORA2 Mycobacterium abscessus 3A 0930 S: Fatty acid synthesis (part 2 of 2)
Organism: Mycobacterium abscessus 3A 0930 S
149 reactions and 92 genes.
Reactions are grouped by the subsystem they have in other AGORA2 strains.

89. enoyl-[acyl-carrier-protein] reductase (NADH) (n-C18:0), EC 1.3.1.9
   H+ + NADH + trans-octadec-2-enoyl-[acyl-carrier protein] => NAD+ + Octadecanoyl-ACP (n-C18:0ACP)  (cytoplasm)
   Genes: HJ92_RS12205
   MetaNetX MNXR27738

90. enoyl-[acyl-carrier-protein] reductase (NADPH) (n-C18:0), EC 1.3.1.10
   H+ + NADPH + trans-octadec-2-enoyl-[acyl-carrier protein] => NADP+ + Octadecanoyl-ACP (n-C18:0ACP)  (cytoplasm)
   Genes: HJ92_RS23390
   MetaNetX MNXR27737

91. enoyl-[acyl-carrier-protein] reductase (NADH) (n-C4:0), EC 1.3.1.9
   But-2-enoyl-[acyl-carrier protein] + H+ + NADH => Butyryl-ACP (n-C4:0ACP) + NAD+  (cytoplasm)
   Genes: HJ92_RS12205

92. 3-oxoacyl-[acyl-carrier-protein] synthase (n-C6:0), EC 2.3.1.41
   Butyryl-ACP (n-C4:0ACP) + H+ + Malonyl-[acyl-carrier protein] => 3-Oxohexanoyl-[acyl-carrier protein] + acyl carrier protein + CO2  (cytoplasm)
   Genes: (HJ92_RS02540 or HJ92_RS17465 or HJ92_RS17475 or HJ92_RS18220) and (HJ92_RS16855 or HJ92_RS07870 or HJ92_RS21865)
   MetaNetX MNXR81385

93. 3-oxoacyl-[acyl-carrier-protein] reductase (n-C6:0), EC 1.1.1.100
   3-Oxohexanoyl-[acyl-carrier protein] + H+ + NADPH <=> (R)-3-Hydroxyhexanoyl-[acyl-carrier protein] + NADP+  (cytoplasm)
   Genes: HJ92_RS21465 or HJ92_RS02190 or HJ92_RS20570 or HJ92_RS03350 or HJ92_RS00430 or HJ92_RS17455 or HJ92_RS12200 or HJ92_RS06320 or HJ92_RS22795 or HJ92_RS21055 or HJ92_RS08605 or HJ92_RS05405
   MetaNetX MNXR68190

94. enoyl-[acyl-carrier-protein] reductase (NADPH) (n-C4:0), EC 1.3.1.10
   But-2-enoyl-[acyl-carrier protein] + H+ + NADPH => Butyryl-ACP (n-C4:0ACP) + NADP+  (cytoplasm)
   Genes: HJ92_RS23390
   MetaNetX MNXR1844

95. 4mtpent2eACP[c][e]:nad[c]P+ oxidoreductase (A-specific), EC 1.3.1.10
   4-methyl-trans-pent-2-enoyl-ACP + H+ + NADPH => 4-methyl-pentanoyl-ACP + NADP+  (cytoplasm)
   Genes: HJ92_RS23390
   MetaNetX MNXR27686

96. 4-methyl-pentanoyl-ACPmalonyl-[acyl-carrier-protein] C-acyltransferase (decarboxylating), EC 2.3.1.41
   4-methyl-pentanoyl-ACP + H+ + Malonyl-[acyl-carrier protein] => 6-methyl-3-oxo-heptanoyl-ACP + acyl carrier protein + CO2  (cytoplasm)
   Genes: (HJ92_RS18220 or HJ92_RS17465 or HJ92_RS17475 or HJ92_RS02540) and (HJ92_RS16855 or HJ92_RS07870 or HJ92_RS21865)
   MetaNetX MNXR47569

97. 6-methyl-3-oxo-heptanoyl-ACPNADP+ oxidoreductase, EC 1.1.1.100
   6-methyl-3-oxo-heptanoyl-ACP + H+ + NADPH <=> 6-methyl-3-hydroxy-heptanoyl-ACP + NADP+  (cytoplasm)
   Genes: HJ92_RS00430 or HJ92_RS17455 or HJ92_RS03350 or HJ92_RS02190 or HJ92_RS20570 or HJ92_RS21465 or HJ92_RS05405 or HJ92_RS22795 or HJ92_RS21055 or HJ92_RS08605 or HJ92_RS12200 or HJ92_RS06320
   MetaNetX MNXR27688

98. 4-methyl-trans-pent-2-enoyl-ACPNAD+ oxidoreductase (A-specific), EC 1.3.1.9
   4-methyl-trans-pent-2-enoyl-ACP + H+ + NADH => 4-methyl-pentanoyl-ACP + NAD+  (cytoplasm)
   Genes: HJ92_RS12205
   MetaNetX MNXR27719

99. enoyl-[acyl-carrier-protein] reductase (NADH) (n-C6:0), EC 1.3.1.9
   H+ + NADH + trans-Hex-2-enoyl-[acyl-carrier protein] => Hexanoyl-ACP (n-C6:0ACP) + NAD+  (cytoplasm)
   Genes: HJ92_RS12205
   MetaNetX MNXR68780

100. 3-oxoacyl-[acyl-carrier-protein] synthase (n-C8:0), EC 2.3.1.41
   H+ + Hexanoyl-ACP (n-C6:0ACP) + Malonyl-[acyl-carrier protein] => 3-Oxooctanoyl-[acyl-carrier protein] + acyl carrier protein + CO2  (cytoplasm)
   Genes: (HJ92_RS21865 or HJ92_RS16855 or HJ92_RS07870) and (HJ92_RS18220 or HJ92_RS02540 or HJ92_RS17465 or HJ92_RS17475)
   MetaNetX MNXR81386

101. 3-oxoacyl-[acyl-carrier-protein] reductase (n-C8:0), EC 1.1.1.100
   3-Oxooctanoyl-[acyl-carrier protein] + H+ + NADPH <=> (R)-3-Hydroxyoctanoyl-[acyl-carrier protein] + NADP+  (cytoplasm)
   Genes: HJ92_RS22795 or HJ92_RS08605 or HJ92_RS21055 or HJ92_RS05405 or HJ92_RS12200 or HJ92_RS06320 or HJ92_RS03350 or HJ92_RS02190 or HJ92_RS20570 or HJ92_RS00430 or HJ92_RS17455 or HJ92_RS21465
   MetaNetX MNXR68191

102. enoyl-[acyl-carrier-protein] reductase (NADPH) (n-C6:0), EC 1.3.1.10
   H+ + NADPH + trans-Hex-2-enoyl-[acyl-carrier protein] => Hexanoyl-ACP (n-C6:0ACP) + NADP+  (cytoplasm)
   Genes: HJ92_RS23390
   MetaNetX MNXR68781

103. 6mthept2eACP[c][e]:nad[c]P+ oxidoreductase (A-specific), EC 1.3.1.10
   6-methyl-trans-hept-2-enoyl-ACP + H+ + NADPH => 6-methyl-heptanoyl-ACP + NADP+  (cytoplasm)
   Genes: HJ92_RS23390
   MetaNetX MNXR27690

104. 6-methyl-heptanoyl-ACPmalonyl-[acyl-carrier-protein] C-acyltransferase (decarboxylating), EC 2.3.1.41
   6-methyl-heptanoyl-ACP + H+ + Malonyl-[acyl-carrier protein] => 8-methyl-3-oxo-nonanoyl-ACP + acyl carrier protein + CO2  (cytoplasm)
   Genes: (HJ92_RS16855 or HJ92_RS07870 or HJ92_RS21865) and (HJ92_RS18220 or HJ92_RS02540 or HJ92_RS17475 or HJ92_RS17465)
   MetaNetX MNXR47570

105. 8-methyl-3-oxo-nonanoyl-ACPNADP+ oxidoreductase, EC 1.1.1.100
   8-methyl-3-oxo-nonanoyl-ACP + H+ + NADPH <=> 8-methyl-3-hydroxy-nonanoyl-ACP + NADP+  (cytoplasm)
   Genes: HJ92_RS02190 or HJ92_RS20570 or HJ92_RS03350 or HJ92_RS17455 or HJ92_RS00430 or HJ92_RS21465 or HJ92_RS08605 or HJ92_RS21055 or HJ92_RS22795 or HJ92_RS05405 or HJ92_RS06320 or HJ92_RS12200
   MetaNetX MNXR27692

106. 6-methyl-trans-hept-2-enoyl-ACPNAD+ oxidoreductase (A-specific), EC 1.3.1.9
   6-methyl-trans-hept-2-enoyl-ACP + H+ + NADH => 6-methyl-heptanoyl-ACP + NAD+  (cytoplasm)
   Genes: HJ92_RS12205
   MetaNetX MNXR27720

107. enoyl-[acyl-carrier-protein] reductase (NADH) (n-C8:0), EC 1.3.1.9
   H+ + NADH + trans-Oct-2-enoyl-[acyl-carrier protein] => NAD+ + Octanoyl-ACP (n-C8:0ACP)  (cytoplasm)
   Genes: HJ92_RS12205
   MetaNetX MNXR68782

108. 3-oxoacyl-[acyl-carrier-protein] synthase (n-C10:0), EC 2.3.1.41
   H+ + Malonyl-[acyl-carrier protein] + Octanoyl-ACP (n-C8:0ACP) => 3-Oxodecanoyl-[acyl-carrier protein] + acyl carrier protein + CO2  (cytoplasm)
   Genes: (HJ92_RS16855 or HJ92_RS07870 or HJ92_RS21865) and (HJ92_RS18220 or HJ92_RS17475 or HJ92_RS17465 or HJ92_RS02540)
   MetaNetX MNXR81380

109. 3-oxoacyl-[acyl-carrier-protein] reductase (n-C10:0), EC 1.1.1.100
   3-Oxodecanoyl-[acyl-carrier protein] + H+ + NADPH <=> (R)-3-Hydroxydecanoyl-[acyl-carrier protein] + NADP+  (cytoplasm)
   Genes: HJ92_RS03350 or HJ92_RS02190 or HJ92_RS20570 or HJ92_RS17455 or HJ92_RS00430 or HJ92_RS21465 or HJ92_RS08605 or HJ92_RS21055 or HJ92_RS22795 or HJ92_RS05405 or HJ92_RS06320 or HJ92_RS12200
   MetaNetX MNXR68183

110. enoyl-[acyl-carrier-protein] reductase (NADPH) (n-C8:0), EC 1.3.1.10
   H+ + NADPH + trans-Oct-2-enoyl-[acyl-carrier protein] => NADP+ + Octanoyl-ACP (n-C8:0ACP)  (cytoplasm)
   Genes: HJ92_RS23390
   MetaNetX MNXR68783

111. 8mtnon2eACP[c][e]:nad[c]P+ oxidoreductase (A-specific), EC 1.3.1.10
   8-methyl-trans-non-2-enoyl-ACP + H+ + NADPH => 8-methyl-nonanoyl-ACP + NADP+  (cytoplasm)
   Genes: HJ92_RS23390
   MetaNetX MNXR27694

112. 8-methyl-nonanoyl-ACPmalonyl-[acyl-carrier-protein] C-acyltransferase (decarboxylating), EC 2.3.1.41
   8-methyl-nonanoyl-ACP + H+ + Malonyl-[acyl-carrier protein] => 10-methyl-3-oxo-undecanoyl-ACP + acyl carrier protein + CO2  (cytoplasm)
   Genes: (HJ92_RS18220 or HJ92_RS02540 or HJ92_RS17465 or HJ92_RS17475) and (HJ92_RS07870 or HJ92_RS16855 or HJ92_RS21865)
   MetaNetX MNXR47571

113. 10-methyl-3-oxo-undecanoyl-ACPNADP+ oxidoreductase, EC 1.1.1.100
   10-methyl-3-oxo-undecanoyl-ACP + H+ + NADPH <=> 10-methyl-3-hydroxy-undecanoyl-ACP + NADP+  (cytoplasm)
   Genes: HJ92_RS21465 or HJ92_RS02190 or HJ92_RS03350 or HJ92_RS20570 or HJ92_RS00430 or HJ92_RS17455 or HJ92_RS12200 or HJ92_RS06320 or HJ92_RS22795 or HJ92_RS21055 or HJ92_RS08605 or HJ92_RS05405
   MetaNetX MNXR27696

114. 8-methyl-trans-non-2-enoyl-ACPNAD+ oxidoreductase (A-specific), EC 1.3.1.9
   8-methyl-trans-non-2-enoyl-ACP + H+ + NADH => 8-methyl-nonanoyl-ACP + NAD+  (cytoplasm)
   Genes: HJ92_RS12205
   MetaNetX MNXR27721

115. 3-hydroxyacyl-CoA dehydratase (3-hydroxyisobutyryl-CoA), EC 4.2.1.17
   2-Methylprop-2-enoyl-CoA + H2O => (S)-3-Hydroxyisobutyryl-CoA  (cytoplasm)
   Genes: HJ92_RS21635 or HJ92_RS02725 or HJ92_RS23035 or HJ92_RS08825 or HJ92_RS03410 or HJ92_RS06255 or HJ92_RS15405 or HJ92_RS22760 or HJ92_RS22660 or HJ92_RS23355 or HJ92_RS17340 or HJ92_RS23025 or HJ92_RS23365 or HJ92_RS20130 or HJ92_RS02635 or HJ92_RS09340 or HJ92_RS06245 or HJ92_RS12130 or HJ92_RS24120 or HJ92_RS10095 or HJ92_RS04710 or HJ92_RS08985
   MetaNetX MNXR32870

116. 2-Methylprop-2-enoyl-CoA (2-Methylbut-2-enoyl-CoA), EC 4.2.1.17
   2-methylcrotonoyl-CoA(4-) + H2O <=> (2S,3S)-3-hydroxy-2-methylbutanoyl-CoA(4-)  (cytoplasm)
   Genes: HJ92_RS04710 or HJ92_RS08985 or HJ92_RS10095 or HJ92_RS12130 or HJ92_RS24120 or HJ92_RS09340 or HJ92_RS02635 or HJ92_RS06245 or HJ92_RS23365 or HJ92_RS23025 or HJ92_RS20130 or HJ92_RS23355 or HJ92_RS17340 or HJ92_RS15405 or HJ92_RS22760 or HJ92_RS22660 or HJ92_RS06255 or HJ92_RS08825 or HJ92_RS03410 or HJ92_RS23035 or HJ92_RS02725 or HJ92_RS23280
   MetaNetX MNXR1873

117. 3-hydroxyacyl-CoA dehydrogenase (2-Methylacetoacetyl-CoA), EC 1.1.1.35
   (2S,3S)-3-hydroxy-2-methylbutanoyl-CoA(4-) + NAD+ <=> 2-methylacetoacetyl-CoA(4-) + H+ + NADH  (cytoplasm)
   Genes: HJ92_RS23280 and (HJ92_RS23280 or HJ92_RS05060 or HJ92_RS00145 or HJ92_RS00135)
   MetaNetX MNXR2909

118. Fatty-Acid- Coenzyme A Ligase (Tetradecanoate), EC 6.2.1.3
   ATP + CoA + tetradecanoate (n-C14:0) => AMP + Diphosphate + Tetradecanoyl-CoA (n-C14:0CoA)  (cytoplasm)
   Genes: HJ92_RS02145 or HJ92_RS20930 or HJ92_RS08560 or HJ92_RS10995 or HJ92_RS16130 or HJ92_RS03730 or HJ92_RS13110 or HJ92_RS13670 or HJ92_RS05040 or HJ92_RS18020 or HJ92_RS15070 or HJ92_RS08295 or HJ92_RS20880 or HJ92_RS21700 or HJ92_RS07845 or HJ92_RS20150 or HJ92_RS20875 or HJ92_RS27100 or HJ92_RS03660 or HJ92_RS21870 or HJ92_RS17240 or HJ92_RS18280 or HJ92_RS03830 or HJ92_RS10990 or HJ92_RS04715 or HJ92_RS18675 or HJ92_RS17720 or HJ92_RS08900 or HJ92_RS17320 or HJ92_RS07785 or HJ92_RS02775 or HJ92_RS22880 or HJ92_RS04730 or HJ92_RS12905 or HJ92_RS02730 or HJ92_RS13985 or HJ92_RS02450 or HJ92_RS03295 or HJ92_RS07615

119. C160 Fatty Acid Activation, EC 6.2.1.3
   ATP + CoA + Hexadecanoate (n-C16:0) => AMP + Palmitoyl-CoA (n-C16:0CoA) + Diphosphate  (cytoplasm)
   Genes: HJ92_RS02145 or HJ92_RS10995 or HJ92_RS20930 or HJ92_RS08560 or HJ92_RS16130 or HJ92_RS03730 or HJ92_RS13670 or HJ92_RS05040 or HJ92_RS13110 or HJ92_RS15070 or HJ92_RS20880 or HJ92_RS08295 or HJ92_RS18020 or HJ92_RS21700 or HJ92_RS07845 or HJ92_RS20150 or HJ92_RS20875 or HJ92_RS21870 or HJ92_RS27100 or HJ92_RS03660 or HJ92_RS10990 or HJ92_RS03830 or HJ92_RS18280 or HJ92_RS17240 or HJ92_RS18675 or HJ92_RS04715 or HJ92_RS08900 or HJ92_RS17320 or HJ92_RS17720 or HJ92_RS07785 or HJ92_RS02775 or HJ92_RS22880 or HJ92_RS04730 or HJ92_RS12905 or HJ92_RS02730 or HJ92_RS03295 or HJ92_RS13985 or HJ92_RS02450 or HJ92_RS07615

120. Fatty-Acid- Coenzyme A Ligase (Hexadecenoate)
   ATP + CoA + Hexadecenoate (n-C16:1) <=> AMP + Hexadecenoyl-CoA (n-C16:1CoA) + Diphosphate  (cytoplasm)
   Genes: HJ92_RS08560 or HJ92_RS20930 or HJ92_RS10995 or HJ92_RS02145 or HJ92_RS13110 or HJ92_RS05040 or HJ92_RS13670 or HJ92_RS03730 or HJ92_RS16130 or HJ92_RS20150 or HJ92_RS07845 or HJ92_RS21700 or HJ92_RS18020 or HJ92_RS20880 or HJ92_RS08295 or HJ92_RS15070 or HJ92_RS03660 or HJ92_RS27100 or HJ92_RS21870 or HJ92_RS20875 or HJ92_RS04715 or HJ92_RS18675 or HJ92_RS17240 or HJ92_RS10990 or HJ92_RS03830 or HJ92_RS18280 or HJ92_RS22880 or HJ92_RS02775 or HJ92_RS07785 or HJ92_RS17720 or HJ92_RS08900 or HJ92_RS17320 or HJ92_RS12905 or HJ92_RS02730 or HJ92_RS04730 or HJ92_RS07615 or HJ92_RS02450 or HJ92_RS13985 or HJ92_RS03295
   MetaNetX MNXR99156

121. C180 Fatty Acid Activation, EC 6.2.1.3
   ATP + CoA + octadecanoate (n-C18:0) => AMP + Diphosphate + Stearoyl-CoA (n-C18:0CoA)  (cytoplasm)
   Genes: HJ92_RS02730 or HJ92_RS12905 or HJ92_RS04730 or HJ92_RS07615 or HJ92_RS02450 or HJ92_RS13985 or HJ92_RS03295 or HJ92_RS04715 or HJ92_RS18675 or HJ92_RS17240 or HJ92_RS03830 or HJ92_RS10990 or HJ92_RS18280 or HJ92_RS02775 or HJ92_RS07785 or HJ92_RS22880 or HJ92_RS17720 or HJ92_RS08900 or HJ92_RS17320 or HJ92_RS21700 or HJ92_RS20150 or HJ92_RS07845 or HJ92_RS18020 or HJ92_RS15070 or HJ92_RS08295 or HJ92_RS20880 or HJ92_RS27100 or HJ92_RS03660 or HJ92_RS21870 or HJ92_RS20875 or HJ92_RS20930 or HJ92_RS08560 or HJ92_RS10995 or HJ92_RS02145 or HJ92_RS13110 or HJ92_RS13670 or HJ92_RS05040 or HJ92_RS16130 or HJ92_RS03730

122. C181 Fatty Acid Activation, EC 6.2.1.3
   ATP + CoA + octadecenoate (n-C18:1) => AMP + Octadecenoyl-CoA (n-C18:1CoA) + Diphosphate  (cytoplasm)
   Genes: HJ92_RS02145 or HJ92_RS20930 or HJ92_RS08560 or HJ92_RS10995 or HJ92_RS16130 or HJ92_RS03730 or HJ92_RS13110 or HJ92_RS13670 or HJ92_RS05040 or HJ92_RS18020 or HJ92_RS15070 or HJ92_RS08295 or HJ92_RS20880 or HJ92_RS21700 or HJ92_RS07845 or HJ92_RS20150 or HJ92_RS20875 or HJ92_RS27100 or HJ92_RS03660 or HJ92_RS21870 or HJ92_RS17240 or HJ92_RS03830 or HJ92_RS18280 or HJ92_RS10990 or HJ92_RS04715 or HJ92_RS18675 or HJ92_RS17720 or HJ92_RS08900 or HJ92_RS17320 or HJ92_RS02775 or HJ92_RS07785 or HJ92_RS22880 or HJ92_RS04730 or HJ92_RS02730 or HJ92_RS12905 or HJ92_RS13985 or HJ92_RS02450 or HJ92_RS03295 or HJ92_RS07615

123. fatty-acid--CoA ligase (ANTEISO15), EC 6.2.1.3
   ATP + CoA + Fatty acid (Anteiso-C15:0) <=> fa4coa,Anteiso-C15:0 CoA Anteisopentadecanoyl-CoA + AMP + Diphosphate  (cytoplasm)
   Genes: HJ92_RS16130 or HJ92_RS03730 or HJ92_RS13670 or HJ92_RS05040 or HJ92_RS13110 or HJ92_RS02145 or HJ92_RS10995 or HJ92_RS20930 or HJ92_RS08560 or HJ92_RS20875 or HJ92_RS21870 or HJ92_RS27100 or HJ92_RS03660 or HJ92_RS15070 or HJ92_RS08295 or HJ92_RS20880 or HJ92_RS18020 or HJ92_RS21700 or HJ92_RS07845 or HJ92_RS20150 or HJ92_RS08900 or HJ92_RS17320 or HJ92_RS17720 or HJ92_RS07785 or HJ92_RS02775 or HJ92_RS22880 or HJ92_RS03830 or HJ92_RS10990 or HJ92_RS18280 or HJ92_RS17240 or HJ92_RS18675 or HJ92_RS04715 or HJ92_RS03295 or HJ92_RS13985 or HJ92_RS02450 or HJ92_RS07615 or HJ92_RS04730 or HJ92_RS12905 or HJ92_RS02730
   MetaNetX MNXR27602

124. fatty-acid--CoA ligase (ANTEISO17), EC 6.2.1.3
   ATP + CoA + Fatty acid (Anteiso-C17:0) <=> fa12coa,Anteiso-C17:0 CoA Anteisoheptadecanoyl-CoA + AMP + Diphosphate  (cytoplasm)
   Genes: HJ92_RS07785 or HJ92_RS02775 or HJ92_RS22880 or HJ92_RS17720 or HJ92_RS08900 or HJ92_RS17320 or HJ92_RS04715 or HJ92_RS18675 or HJ92_RS17240 or HJ92_RS03830 or HJ92_RS18280 or HJ92_RS10990 or HJ92_RS07615 or HJ92_RS13985 or HJ92_RS02450 or HJ92_RS03295 or HJ92_RS02730 or HJ92_RS12905 or HJ92_RS04730 or HJ92_RS13110 or HJ92_RS13670 or HJ92_RS05040 or HJ92_RS16130 or HJ92_RS03730 or HJ92_RS20930 or HJ92_RS08560 or HJ92_RS10995 or HJ92_RS02145 or HJ92_RS27100 or HJ92_RS03660 or HJ92_RS21870 or HJ92_RS20875 or HJ92_RS21700 or HJ92_RS20150 or HJ92_RS07845 or HJ92_RS18020 or HJ92_RS15070 or HJ92_RS20880 or HJ92_RS08295
   MetaNetX MNXR27605

125. fatty-acid--CoA ligase (ISO14), EC 6.2.1.3
   ATP + CoA + Fatty acid (Iso-C14:0) <=> AMP + fa1coa,Iso-C14:0 CoA Isotetradecanoyl-CoA + Diphosphate  (cytoplasm)
   Genes: HJ92_RS03295 or HJ92_RS02450 or HJ92_RS13985 or HJ92_RS07615 or HJ92_RS04730 or HJ92_RS02730 or HJ92_RS12905 or HJ92_RS17320 or HJ92_RS08900 or HJ92_RS17720 or HJ92_RS02775 or HJ92_RS07785 or HJ92_RS22880 or HJ92_RS03830 or HJ92_RS18280 or HJ92_RS10990 or HJ92_RS17240 or HJ92_RS18675 or HJ92_RS04715 or HJ92_RS20875 or HJ92_RS21870 or HJ92_RS27100 or HJ92_RS03660 or HJ92_RS15070 or HJ92_RS20880 or HJ92_RS08295 or HJ92_RS18020 or HJ92_RS21700 or HJ92_RS20150 or HJ92_RS07845 or HJ92_RS16130 or HJ92_RS03730 or HJ92_RS13670 or HJ92_RS05040 or HJ92_RS13110 or HJ92_RS02145 or HJ92_RS10995 or HJ92_RS20930 or HJ92_RS08560
   MetaNetX MNXR27601

126. fatty-acid--CoA ligase (ISO15), EC 6.2.1.3
   ATP + CoA + Fatty acid (Iso-C15:0) <=> AMP + fa3coa,Iso-C15:0 CoA Isopentadecanoyl-CoA + Diphosphate  (cytoplasm)
   Genes: HJ92_RS18280 or HJ92_RS03830 or HJ92_RS10990 or HJ92_RS17240 or HJ92_RS18675 or HJ92_RS04715 or HJ92_RS08900 or HJ92_RS17320 or HJ92_RS17720 or HJ92_RS07785 or HJ92_RS02775 or HJ92_RS22880 or HJ92_RS04730 or HJ92_RS02730 or HJ92_RS12905 or HJ92_RS03295 or HJ92_RS13985 or HJ92_RS02450 or HJ92_RS07615 or HJ92_RS02145 or HJ92_RS10995 or HJ92_RS20930 or HJ92_RS08560 or HJ92_RS16130 or HJ92_RS03730 or HJ92_RS13670 or HJ92_RS05040 or HJ92_RS13110 or HJ92_RS15070 or HJ92_RS20880 or HJ92_RS08295 or HJ92_RS18020 or HJ92_RS21700 or HJ92_RS20150 or HJ92_RS07845 or HJ92_RS20875 or HJ92_RS21870 or HJ92_RS27100 or HJ92_RS03660
   MetaNetX MNXR27603

127. fatty-acid--CoA ligase (ISO16), EC 6.2.1.3
   ATP + CoA + Fatty acid (iso-C16:0) <=> AMP + fa6coa,Iso-C16:0 CoA Isohexadecanoyl-CoA + Diphosphate  (cytoplasm)
   Genes: HJ92_RS17240 or HJ92_RS03830 or HJ92_RS10990 or HJ92_RS18280 or HJ92_RS04715 or HJ92_RS18675 or HJ92_RS17720 or HJ92_RS08900 or HJ92_RS17320 or HJ92_RS07785 or HJ92_RS02775 or HJ92_RS22880 or HJ92_RS04730 or HJ92_RS02730 or HJ92_RS12905 or HJ92_RS02450 or HJ92_RS13985 or HJ92_RS03295 or HJ92_RS07615 or HJ92_RS02145 or HJ92_RS20930 or HJ92_RS08560 or HJ92_RS10995 or HJ92_RS16130 or HJ92_RS03730 or HJ92_RS13110 or HJ92_RS13670 or HJ92_RS05040 or HJ92_RS18020 or HJ92_RS15070 or HJ92_RS20880 or HJ92_RS08295 or HJ92_RS21700 or HJ92_RS07845 or HJ92_RS20150 or HJ92_RS20875 or HJ92_RS27100 or HJ92_RS03660 or HJ92_RS21870
   MetaNetX MNXR27604

128. fatty-acid--CoA ligase (ISO17), EC 6.2.1.3
   ATP + CoA + Fatty acid (Iso-C17:0) <=> AMP + fa11coa, Iso-C17:0 CoA Isoheptadecanoyl-CoA + Diphosphate  (cytoplasm)
   Genes: HJ92_RS02145 or HJ92_RS20930 or HJ92_RS08560 or HJ92_RS10995 or HJ92_RS16130 or HJ92_RS03730 or HJ92_RS13110 or HJ92_RS13670 or HJ92_RS05040 or HJ92_RS18020 or HJ92_RS15070 or HJ92_RS08295 or HJ92_RS20880 or HJ92_RS21700 or HJ92_RS20150 or HJ92_RS07845 or HJ92_RS20875 or HJ92_RS27100 or HJ92_RS03660 or HJ92_RS21870 or HJ92_RS17240 or HJ92_RS03830 or HJ92_RS18280 or HJ92_RS10990 or HJ92_RS04715 or HJ92_RS18675 or HJ92_RS17720 or HJ92_RS17320 or HJ92_RS08900 or HJ92_RS02775 or HJ92_RS07785 or HJ92_RS22880 or HJ92_RS04730 or HJ92_RS12905 or HJ92_RS02730 or HJ92_RS13985 or HJ92_RS02450 or HJ92_RS03295 or HJ92_RS07615
   MetaNetX MNXR27606

129. 3-hydroxyacyl-CoA dehydrogenase (acetoacetyl-CoA), EC 1.1.1.35
   Acetoacetyl-CoA + H+ + NADH <=> (S)-3-hydroxybutanoyl-CoA(4-) + NAD+  (cytoplasm)
   Genes: HJ92_RS23280 and (HJ92_RS00135 or HJ92_RS00145 or HJ92_RS23280 or HJ92_RS05060)
   MetaNetX MNXR2899

130. 3-hydroxyacyl-CoA dehydratase (3-hydroxybutanoyl-CoA), EC 4.2.1.17
   (S)-3-hydroxybutanoyl-CoA(4-) <=> crotonoyl-CoA(4-) + H2O  (cytoplasm)
   Genes: HJ92_RS04710 or HJ92_RS08985 or HJ92_RS10095 or HJ92_RS12130 or HJ92_RS24120 or HJ92_RS02635 or HJ92_RS06245 or HJ92_RS09340 or HJ92_RS20130 or HJ92_RS23025 or HJ92_RS23365 or HJ92_RS23355 or HJ92_RS17340 or HJ92_RS22760 or HJ92_RS15405 or HJ92_RS22660 or HJ92_RS06255 or HJ92_RS08825 or HJ92_RS03410 or HJ92_RS23035 or HJ92_RS02725
   MetaNetX MNXR1863

131. 3-hydroxyacyl-CoA dehydrogenase (3-oxohexanoyl-CoA), EC 1.1.1.35
   3-Oxohexanoyl-CoA + H+ + NADH <=> (S)-3-Hydroxyhexanoyl-CoA + NAD+  (cytoplasm)
   Genes: (HJ92_RS00145 or HJ92_RS00135 or HJ92_RS05060 or HJ92_RS23280) and HJ92_RS23280
   MetaNetX MNXR2901

132. 3-hydroxyacyl-CoA dehydrogenase (3-oxooctanoyl-CoA), EC 1.1.1.35
   3-Oxooctanoyl-CoA + H+ + NADH <=> (S)-3-Hydroxyoctanoyl-CoA + NAD+  (cytoplasm)
   Genes: HJ92_RS23280 and (HJ92_RS23280 or HJ92_RS05060 or HJ92_RS00145 or HJ92_RS00135)
   MetaNetX MNXR2902

133. 3-hydroxyacyl-CoA dehydratase (3-hydroxyoctanoyl-CoA), EC 4.2.1.17
   (S)-3-Hydroxyoctanoyl-CoA <=> H2O + trans-Oct-2-enoyl-CoA  (cytoplasm)
   Genes: HJ92_RS17340 or HJ92_RS23355 or HJ92_RS22660 or HJ92_RS15405 or HJ92_RS22760 or HJ92_RS02635 or HJ92_RS06245 or HJ92_RS09340 or HJ92_RS20130 or HJ92_RS23365 or HJ92_RS23025 or HJ92_RS23035 or HJ92_RS02725 or HJ92_RS06255 or HJ92_RS03410 or HJ92_RS08825 or HJ92_RS10095 or HJ92_RS12130 or HJ92_RS24120 or HJ92_RS08985 or HJ92_RS04710
   MetaNetX MNXR1867

134. acyl-CoA dehydrogenase (octanoyl-CoA), reversed, EC 1.3.8.7, 1.3.8.8
   H+ + NADH + trans-Oct-2-enoyl-CoA => NAD+ + Octanoyl-CoA (n-C8:0CoA)  (cytoplasm)
   Genes: HJ92_RS11065 or HJ92_RS08315 or HJ92_RS13995 or HJ92_RS07850 or HJ92_RS15745 or HJ92_RS03845
   MetaNetX MNXR415

135. 3-hydroxyacyl-CoA dehydrogenase (3-oxodecanoyl-CoA), EC 1.1.1.35
   3-Oxodecanoyl-CoA + H+ + NADH <=> (S)-3-Hydroxydecanoyl-CoA + NAD+  (cytoplasm)
   Genes: (HJ92_RS05060 or HJ92_RS23280 or HJ92_RS00135 or HJ92_RS00145) and HJ92_RS23280
   MetaNetX MNXR2903

136. 3-hydroxyacyl-CoA dehydratase (3-hydroxydecanoyl-CoA), EC 4.2.1.17
   (S)-3-Hydroxydecanoyl-CoA <=> trans-Dec-2-enoyl-CoA + H2O  (cytoplasm)
   Genes: HJ92_RS04710 or HJ92_RS08985 or HJ92_RS12130 or HJ92_RS24120 or HJ92_RS10095 or HJ92_RS08825 or HJ92_RS03410 or HJ92_RS06255 or HJ92_RS02725 or HJ92_RS23035 or HJ92_RS20130 or HJ92_RS23025 or HJ92_RS23365 or HJ92_RS02635 or HJ92_RS06245 or HJ92_RS09340 or HJ92_RS22760 or HJ92_RS15405 or HJ92_RS22660 or HJ92_RS23355 or HJ92_RS17340
   MetaNetX MNXR1868

137. acyl-CoA dehydrogenase (decanoyl-CoA), reversed, EC 1.3.8.7, 1.3.8.8
   trans-Dec-2-enoyl-CoA + H+ + NADH => Decanoyl-CoA (n-C10:0CoA) + NAD+  (cytoplasm)
   Genes: HJ92_RS13995 or HJ92_RS07850 or HJ92_RS15745 or HJ92_RS03845 or HJ92_RS11065 or HJ92_RS08315
   MetaNetX MNXR417

138. 3-hydroxyacyl-CoA dehydrogenase (3-oxododecanoyl-CoA), EC 1.1.1.35
   3-Oxododecanoyl-CoA + H+ + NADH <=> (S)-3-Hydroxydodecanoyl-CoA + NAD+  (cytoplasm)
   Genes: HJ92_RS23280 and (HJ92_RS00135 or HJ92_RS00145 or HJ92_RS05060 or HJ92_RS23280)
   MetaNetX MNXR2904

139. 3-hydroxyacyl-CoA dehydratase (3-hydroxydodecanoyl-CoA), EC 4.2.1.17
   (S)-3-Hydroxydodecanoyl-CoA <=> trans-Dodec-2-enoyl-CoA + H2O  (cytoplasm)
   Genes: HJ92_RS23035 or HJ92_RS02725 or HJ92_RS06255 or HJ92_RS08825 or HJ92_RS03410 or HJ92_RS23355 or HJ92_RS17340 or HJ92_RS22760 or HJ92_RS15405 or HJ92_RS22660 or HJ92_RS06245 or HJ92_RS02635 or HJ92_RS09340 or HJ92_RS20130 or HJ92_RS23025 or HJ92_RS23365 or HJ92_RS10095 or HJ92_RS12130 or HJ92_RS24120 or HJ92_RS04710 or HJ92_RS08985
   MetaNetX MNXR1869

140. acyl-CoA dehydrogenase (dodecanoyl-CoA), reversed, EC 1.3.8.7, 1.3.8.8
   trans-Dodec-2-enoyl-CoA + H+ + NADH => Dodecanoyl-CoA (n-C12:0CoA) + NAD+  (cytoplasm)
   Genes: HJ92_RS08315 or HJ92_RS11065 or HJ92_RS13995 or HJ92_RS07850 or HJ92_RS03845 or HJ92_RS15745
   MetaNetX MNXR419

141. 3-hydroxyacyl-CoA dehydrogenase (3-oxotetradecanoyl-CoA), EC 1.1.1.35
   3-Oxotetradecanoyl-CoA + H+ + NADH <=> (S)-3-Hydroxytetradecanoyl-CoA + NAD+  (cytoplasm)
   Genes: HJ92_RS23280 and (HJ92_RS00135 or HJ92_RS00145 or HJ92_RS05060 or HJ92_RS23280)
   MetaNetX MNXR2905

142. 3-hydroxyacyl-CoA dehydratase (3-hydroxytetradecanoyl-CoA), EC 4.2.1.17
   (S)-3-Hydroxytetradecanoyl-CoA <=> H2O + trans-Tetradec-2-enoyl-CoA  (cytoplasm)
   Genes: HJ92_RS08985 or HJ92_RS04710 or HJ92_RS10095 or HJ92_RS12130 or HJ92_RS24120 or HJ92_RS06255 or HJ92_RS03410 or HJ92_RS08825 or HJ92_RS23035 or HJ92_RS02725 or HJ92_RS02635 or HJ92_RS09340 or HJ92_RS06245 or HJ92_RS23365 or HJ92_RS20130 or HJ92_RS23025 or HJ92_RS17340 or HJ92_RS23355 or HJ92_RS22660 or HJ92_RS15405 or HJ92_RS22760
   MetaNetX MNXR1870

143. acyl-CoA dehydrogenase (tetradecanoyl-CoA), reversed, EC 1.3.8.7, 1.3.8.8
   H+ + NADH + trans-Tetradec-2-enoyl-CoA => NAD+ + Tetradecanoyl-CoA (n-C14:0CoA)  (cytoplasm)
   Genes: HJ92_RS07850 or HJ92_RS13995 or HJ92_RS03845 or HJ92_RS15745 or HJ92_RS08315 or HJ92_RS11065
   MetaNetX MNXR421

144. 3-hydroxyacyl-CoA dehydrogenase (3-oxohexadecanoyl-CoA), EC 1.1.1.35
   3-oxopalmitoyl-CoA(4-) + H+ + NADH <=> (S)-3-Hydroxyhexadecanoyl-CoA + NAD+  (cytoplasm)
   Genes: (HJ92_RS00145 or HJ92_RS00135 or HJ92_RS23280 or HJ92_RS05060) and HJ92_RS23280
   MetaNetX MNXR2906

145. 3-hydroxyacyl-CoA dehydratase (3-hydroxyhexadecanoyl-CoA), EC 4.2.1.17
   (S)-3-Hydroxyhexadecanoyl-CoA <=> H2O + trans-Hexadec-2-enoyl-CoA  (cytoplasm)
   Genes: HJ92_RS12130 or HJ92_RS24120 or HJ92_RS10095 or HJ92_RS04710 or HJ92_RS08985 or HJ92_RS02725 or HJ92_RS23035 or HJ92_RS08825 or HJ92_RS03410 or HJ92_RS06255 or HJ92_RS22760 or HJ92_RS15405 or HJ92_RS22660 or HJ92_RS23355 or HJ92_RS17340 or HJ92_RS23025 or HJ92_RS23365 or HJ92_RS20130 or HJ92_RS02635 or HJ92_RS06245 or HJ92_RS09340
   MetaNetX MNXR1871

146. acyl-CoA dehydrogenase (hexadecanoyl-CoA), irreversible, EC 1.3.8.7, 1.3.8.8
   H+ + trans-Hexadec-2-enoyl-CoA + NADH => NAD+ + Palmitoyl-CoA (n-C16:0CoA)  (cytoplasm)
   Genes: HJ92_RS11065 or HJ92_RS08315 or HJ92_RS13995 or HJ92_RS07850 or HJ92_RS15745 or HJ92_RS03845
   MetaNetX MNXR423

147. 3-hydroxyadipyl-CoA dehydrogenase (NADH), EC 1.1.1.35
   (3S)-3-Hydroxyadipyl-CoA + NAD+ => H+ + NADH + 3-Oxoadipyl-CoA  (cytoplasm)
   Genes: (HJ92_RS05060 or HJ92_RS23280 or HJ92_RS00135 or HJ92_RS00145) and HJ92_RS23280
   MetaNetX MNXR60328

148. beta-ketoacyl-ACP synthase, EC 2.3.1.41
   Acetyl-ACP + H+ + Malonyl-[acyl-carrier protein] => acyl carrier protein + Acetoacetyl-ACP + CO2  (cytoplasm)
   Genes: (HJ92_RS18220 or HJ92_RS17465 or HJ92_RS17475 or HJ92_RS02540) and (HJ92_RS21865 or HJ92_RS16855 or HJ92_RS07870)
   MetaNetX MNXR83172

149. 3-oxoacyl-[acyl-carrier-protein] reductase (n-C4:0), EC 1.1.1.100
   Acetoacetyl-ACP + H+ + NADPH <=> (3R)-3-Hydroxyacyl-[acyl-carrier protein] + NADP+  (cytoplasm)
   Genes: HJ92_RS00430 or HJ92_RS17455 or HJ92_RS03350 or HJ92_RS02190 or HJ92_RS20570 or HJ92_RS21465 or HJ92_RS05405 or HJ92_RS22795 or HJ92_RS21055 or HJ92_RS08605 or HJ92_RS12200 or HJ92_RS06320
   MetaNetX MNXR74285